Aminosugar metabolism in Blautia gnavus ERR1203926
Subsystem of AGORA2 Blautia gnavus ERR1203926, a genome-scale metabolic model of Blautia gnavus ERR1203926, version 2.01. It holds 14 reactions and 13 genes.

1. N-Acetylglucosamine 2-Epimerase, EC 5.1.3.8
   N-acetyl-D-glucosamine <=> N-acetyl-D-mannosamine  (cytosol)
   Genes: ERR1203926.contigs.RAST.CDS.795
   KEGG R01207; MetaNetX MNXR95247

2. N-Acetyl-D-Mannosamine Kinase, EC 2.7.1.60
   N-acetyl-D-mannosamine + ATP => N-acetyl-D-mannosamine 6-phosphate(2-) + ADP + H+  (cytosol)
   Genes: ERR1203926.contigs.RAST.CDS.1550
   Rhea 25256; KEGG R02705; MetaNetX MNXR95805

3. N-acetylmannosamine 6-phosphate epimerase, EC 5.1.3.9
   N-acetyl-D-mannosamine 6-phosphate(2-) <=> N-acetyl-D-glucosamine 6-phosphate(2-)  (cytosol)
   Genes: ERR1203926.contigs.RAST.CDS.1548
   MetaNetX MNXR81674

4. N-Acetylglucosamine-6-Phosphate Deacetylase, EC 3.5.1.25
   N-acetyl-D-glucosamine 6-phosphate(2-) + H2O => Acetate + D-Glucosamine 6-phosphate  (cytosol)
   Genes: ERR1203926.contigs.RAST.CDS.1296
   Rhea 22939; KEGG R02059; MetaNetX MNXR95528

5. Glucosamine-6-Phosphate Deaminase, EC 3.5.99.6
   D-Glucosamine 6-phosphate + H2O => D-Fructose 6-phosphate + Ammonium  (cytosol)
   Genes: ERR1203926.contigs.RAST.CDS.84 or ERR1203926.contigs.RAST.CDS.931
   Rhea 12175; KEGG R00765; MetaNetX MNXR99905

6. Glutamine-Fructose-6-Phosphate Transaminase, EC 2.6.1.16
   D-Fructose 6-phosphate + L-glutamine => D-Glucosamine 6-phosphate + L-glutamate  (cytosol)
   Genes: ERR1203926.contigs.RAST.CDS.2171
   MetaNetX MNXR100107

7. UDP-N-acetyl-D-glucosamine 2-epimerase (Hydrolysis), EC 3.2.1.183, 5.1.3.14, 5.1.3.7
   H2O + UDP-N-acetyl-alpha-D-glucosamine(2-) <=> N-acetyl-D-mannosamine + H+ + UDP  (cytosol)
   Genes: ERR1203926.contigs.RAST.CDS.446
   KEGG R00414; MetaNetX MNXR105025

8. N-Acetylneuraminate lyase, EC 4.1.3.3
   N-acetylneuraminate => N-acetyl-D-mannosamine + Pyruvate  (cytosol)
   Genes: ERR1203926.contigs.RAST.CDS.1549
   Rhea 23299; KEGG R01811; MetaNetX MNXR95296

9. UDP-N-Acetylglucosamine Diphosphorylase, EC 2.7.7.23
   N-Acetyl-D-glucosamine 1-phosphate + H+ + UTP => Diphosphate + UDP-N-acetyl-alpha-D-glucosamine(2-)  (cytosol)
   Genes: unknown gene and ERR1203926.contigs.RAST.CDS.2608
   MetaNetX MNXR105033

10. UDP-N-acetylglucosamine 2-epimerase, EC 5.1.3.14
   UDP-N-acetyl-alpha-D-glucosamine(2-) <=> UDP-N-acetyl-D-mannosamine  (cytosol)
   Genes: ERR1203926.contigs.RAST.CDS.446
   MetaNetX MNXR55976

11. beta-1,4-N-acetylmannosaminyltransferase, EC 2.4.1.187
   UDP-N-acetyl-D-mannosamine + Undecaprenyl diphospho N-acetyl-glucosamine <=> N-Acetyl-beta-D-mannosaminyl-1,4-N-acetyl-D- glucosaminyldiphosphoundecaprenol + H+ + UDP  (cytosol)
   MetaNetX MNXR71097

12. UDP-N-Acetylglucosamine 4-Epimerase, EC 5.1.3.7
   UDP-N-acetyl-alpha-D-glucosamine(2-) <=> UDP-N-acetyl-D-galactosamine(2-)  (cytosol)
   Genes: ERR1203926.contigs.RAST.CDS.2532
   MetaNetX MNXR55978

13. UDP-N-acetylglucosamine 1-carboxyvinyltransferase (EC 2.5.1.7)
   Phosphoenolpyruvate + UDP-N-acetyl-alpha-D-glucosamine(2-) <=> phosphate + UDP-N-acetyl-3-O-(1-carboxyvinyl)-D-glucosamine  (cytosol)
   Genes: ERR1203926.contigs.RAST.CDS.2725
   MetaNetX MNXR55980

14. UDPgalactopyranose mutase, EC 5.4.99.9
   UDP-D-galactose(2-) => UDP-D-galacto-1,4-furanose  (cytosol)
   Genes: ERR1203926.contigs.RAST.CDS.1617
   MetaNetX MNXR55999